Reactions with no subsystem in Streptococcus agalactiae GB00954
Subsystem of AGORA2 Streptococcus agalactiae GB00954, a genome-scale metabolic model of Streptococcus agalactiae GB00954, version 2.01. It holds 14 reactions and 18 genes.

- ADP [cytosol] + 4 proton [extracellular space] + hydrogenphosphate [cytosol] -> ATP [cytosol] + Water [cytosol] + 3 proton [cytosol]. ATP synthase (four protons for one ATP) (EC 3.6.3.14), encoded by SAG0368_RS0108220 and unknown genes and SAG0368_RS0108225 and unknown genes and SAG0368_RS0108215 and (SAG0368_RS0108230 or WP_000068054.1) and SAG0368_RS0108210.
- 2 proton [cytosol] + 0.5 O2 [cytosol] + Ubiquinol-8 [cytosol] -> Water [cytosol] + 2 proton [extracellular space] + Ubiquinone-8 [cytosol]. cytochrome oxidase bd (ubiquinol-8: 2 protons) (EC 1.10.3.14), encoded by 1154959.3.1340_19.peg or 1154959.3.1341.peg.
- proton + Nicotinamide adenine dinucleotide - reduced + Riboflavin -> Nicotinamide adenine dinucleotide + Reduced riboflavin in the cytosol. flavin reductase (NAD) (EC 1.5.1.36, 1.5.1.41), encoded by SAG0368_RS0105615.
- Reduced ferredoxin + Nicotinamide adenine dinucleotide phosphate <-> Oxidized ferredoxin + proton + Nicotinamide adenine dinucleotide phosphate - reduced in the cytosol. ferredoxin oxidoreductase (EC 1.18.1.2), encoded by WP_001044162.1.
- Hydrogen [cytosol] + 2 proton [cytosol] + Ubiquinone-8 [cytosol] -> 2 proton [extracellular space] + Ubiquinol-8 [cytosol]. hydrogenase (ubiquinone-8: 2 protons) (EC 1.12.99.6), encoded by unknown genes and (SAG0368_RS0106980 or WP_000151500.1) and unknown genes.
- proton + Nicotinamide adenine dinucleotide - reduced + Ubiquinone-8 -> Nicotinamide adenine dinucleotide + Ubiquinol-8 in the cytosol. NADH dehydrogenase (ubiquinone-8 ) (EC 1.6.5.3), encoded by WP_017771743.1 or SAG0368_RS0102085 or QOR44_RS02615 [WP_000367664.1] or SAG0368_RS0106985.
- 4.5 proton [cytosol] + Nicotinamide adenine dinucleotide - reduced [cytosol] + Ubiquinone-8 [cytosol] -> 3.5 proton [extracellular space] + Nicotinamide adenine dinucleotide [cytosol] + Ubiquinol-8 [cytosol]. NADH dehydrogenase (ubiquinone-8 & 3.5 protons) (EC 1.6.5.3), encoded by nox [WP_000036813.1].
- 2-Demethylmenaquinone 8 [cytosol] + 3.8 proton [cytosol] + Nicotinamide adenine dinucleotide - reduced [cytosol] -> 2-Demethylmenaquinol 8 [cytosol] + 2.8 proton [extracellular space] + Nicotinamide adenine dinucleotide [cytosol]. NADH dehydrogenase (demethylmenaquinone-8 & 2.8 protons) (EC 1.6.5.3), encoded by nox [WP_000036813.1].
- 2-Demethylmenaquinone 8 + proton + Nicotinamide adenine dinucleotide - reduced -> 2-Demethylmenaquinol 8 + Nicotinamide adenine dinucleotide in the cytosol. NADH dehydrogenase (demethylmenaquinone-8 & 0 protons) (EC 1.6.5.3), encoded by WP_017771743.1 or QOR44_RS02615 [WP_000367664.1] or SAG0368_RS0102085 or SAG0368_RS0106985.
- Glycerol 3-phosphate + Chinone <-> Dihydroxyacetone phosphate + Hydroquinone in the cytosol. sn-glycerol 3-phosphate:quinone oxidoreductase, encoded by WP_000166109.1.
- 2 proton [cytosol] + Menaquinol 8 [cytosol] + 0.5 O2 [cytosol] -> Water [cytosol] + 2 proton [extracellular space] + Menaquinone 8 [cytosol]. cytochrome oxidase bd (menaquinol-8: 2 protons) (EC 1.10.3.12), encoded by 1154959.3.1340_19.peg or 1154959.3.1341.peg.
- proton + Menaquinone 8 + Nicotinamide adenine dinucleotide - reduced -> Menaquinol 8 + Nicotinamide adenine dinucleotide in the cytosol. NADH dehydrogenase (menaquinone-8 & 0 protons) (EC 1.6.5.3), encoded by SAG0368_RS0106985 or QOR44_RS02615 [WP_000367664.1] or SAG0368_RS0102085 or WP_017771743.1.
- 3 proton [cytosol] + Menaquinone 8 [cytosol] + Nicotinamide adenine dinucleotide - reduced [cytosol] -> 2 proton [extracellular space] + Menaquinol 8 [cytosol] + Nicotinamide adenine dinucleotide [cytosol]. NADH dehydrogenase (menaquinone-8 & 2 protons) (EC 1.6.5.3), encoded by nox [WP_000036813.1].
- 0.0079397 10-Formyltetrahydrofolate + 0.0079397 2-Demethylmenaquinone 8 + 0.0079397 5-Methyltetrahydrofolate + 0.0079397 acyl carrier protein + 0.0018061 Peptidoglycan polymer (n subunits) + 0.0079397 Adenosylcobalamin + 0.0018061 Anteisoheptadecanoyllipoteichoic acid (n=24), linked, unsubstituted + 0.0018061 Anteisoheptadecanoyllipoteichoic acid (n=24), linked, N-acetyl-D-glucosamine + 0.0018061 Anteisoheptadecanoyllipoteichoic acid (n=24), linked, D-alanine substituted + 0.0018061 Anteisoheptadecanoyllipoteichoic acid (n=24), linked, glucose substituted + 0.26756 L-alanine + 0.0079397 S-Adenosyl-L-methionine + 0.1934 L-arginine + 0.14833 L-asparagine + 0.14833 L-aspartate + 41.2914 ATP + 0.0079397 calcium(2+) + 0.0079397 Chloride + 0.0085871 cardiolipin (tetraoctadecanoyl, n-C18:0) + 0.0085871 cardiolipin (14-methyl-hexadecanoyl, anteiso-C17) + 0.0085871 cardiolipin (15-methyl-hexadecanoyl, iso-C17) + 0.0079397 Coenzyme A + 0.0079397 Co2+ + 0.026124 CTP + 0.0079397 Cu2+ + 0.056954 L-cysteine + 0.017363 dATP + 0.0095146 dCTP + 0.0095146 dGTP + DNA replication + 0.017363 dTTP + 0.0079397 Flavin adenine dinucleotide oxidized + 0.0079397 Fe2+ + 0.0079397 Fe3+ + 0.261 L-glutamine + 0.261 L-glutamate + 0.40933 Glycine + 0.0018061 glycerol teichoic acid (n=45), linked, unsubstituted + 0.0018061 glycerol teichoic acid (n=45), linked, D-ala substituted + 0.0018061 glycerol teichoic acid (n=45), linked, glucose substituted + 0.0079397 Reduced glutathione + 0.042403 GTP + 41.257 proton + 0.081948 L-histidine + 0.0018061 Isoheptadecanoyllipoteichoic acid (n=24), linked, unsubstituted + 0.0018061 Isoheptadecanoyllipoteichoic acid (n=24), linked, N-acetyl-D-glucosamine + 0.0018061 Isoheptadecanoyllipoteichoic acid (n=24), linked, D-alanine substituted + 0.0018061 Isoheptadecanoyllipoteichoic acid (n=24), linked, glucose substituted + 0.27043 L-isoleucine + 0.0079397 potassium + 0.34746 L-leucine + 0.3237 L-lysine + 0.1135 L-methionine + 0.0079397 magnesium + 0.0079397 Mn2+ + 0.0079397 Menaquinone 8 + 0.0079397 Nicotinamide adenine dinucleotide + 0.0079397 Nicotinamide adenine dinucleotide phosphate + 0.0085871 phosphatidylethanolamine (dioctadecanoyl, n-C18:0) + 0.0085871 Phosphatidylethanolamine (14-methyl-hexadecanoyl, anteiso-C17) + 0.0085871 Phosphatidylethanolamine (15-methyl-hexadecanoyl, iso-C17) + 0.0085871 Phosphatidylglycerol (dioctadecanoyl, n-C18:0) + 0.0085871 Phosphatidylglycerol (14-methyl-hexadecanoyl, anteiso-C17) + 0.0085871 Phosphatidylglycerol (15-methyl-hexadecanoyl, iso-C17) + 0.17619 L-phenylalanine + 0.0079397 Protoheme + 0.16103 L-proline + Protein biosynthesis + 0.0079397 Putrescine + 0.0079397 Pyridoxal 5-phosphate + 0.0079397 Ubiquinone-8 + 0.0079397 Riboflavin + RNA transcription + 0.21675 L-serine + 0.0079397 Siroheme + 0.0079397 sulfate + 0.0079397 Spermidine + 0.0018061 Stearoyllipoteichoic acid (n=24), linked, unsubstituted + 0.0018061 Stearoyllipoteichoic acid (n=24), linked, N-acetyl-D-glucosamine + 0.0018061 Stearoyllipoteichoic acid (n=24), linked, D-alanine substituted + 0.0018061 Stearoyllipoteichoic acid (n=24), linked, glucose substituted + 0.0018061 minor teichoic acid (acetylgalactosamine glucose phosphate, n=30) + 0.0079397 5,6,7,8-Tetrahydrofolate + 0.0079397 Thiamine diphosphate + 0.18684 L-threonine + 0.054496 L-tryptophan + 0.11104 L-tyrosine + 0.0018061 Undecaprenyl diphosphate + 0.028225 UTP + 0.30772 L-valine + 0.0079397 Zinc -> 0.0072242 Peptidoglycan polymer (n-1 subunits) + 41.257 ADP + 0.0079397 apoprotein + Produced biomass + 0.0079397 Cobinamide + 0.0079397 5,6-Dimethylbenzimidazole + 45.354 Water + 41.2491 hydrogenphosphate + 0.1849 Diphosphate in the cytosol. bio1, no gene assigned.